28189.7 (emmamglass/PATHGENN): D-Glutamine and D-glutamate metabolism
Organism: Capnocytophaga cynodegmi
3 reactions and 4 genes.
The model file names no subsystems; reactions are grouped by the subsystem or pathway that their identifiers have in BiGG, VMH, KEGG or MetaCyc, so a group may be only a fragment of its pathway.
Gene identifiers with a prefix, such as ccyn:CGC48_04310, appear to be sequence matches in KEGG and can belong to other species.

- UDP-MurNAc + ATP + L-Alanine → UDP-N-acetylmuramoyl-L-alanine + ADP + Phosphate + H+ in the cytosol. UDP-N-acetylmuramate:L-alanine ligase (ADP-forming) (EC 6.3.2.8), encoded by ccyn:CGC48_04310 or kst:KSMBR1_3360.
- D-Glutamate + UDP-N-acetylmuramoyl-L-alanine + ATP → UDP-N-acetylmuramoyl-L-alanyl-D-glutamate + ADP + Phosphate + H+ in the cytosol. UDP-N-acetylmuramoyl-L-alanine:D-glutamate ligase(ADP-forming) (EC 6.3.2.9), encoded by ccyn:CGC48_04295.
- L-Glutamate ⇌ D-Glutamate in the cytosol. Glutamate Racemase (EC 5.1.1.3), encoded by ccyn:CGC48_10310.

Genes: ccyn:CGC48_04310, kst:KSMBR1_3360, ccyn:CGC48_04295, ccyn:CGC48_10310